One subsystem of AGORA2 Streptococcus agalactiae FSL S3 090, a genome-scale metabolic model of Streptococcus agalactiae FSL S3 090, version 2.01: 24 reactions and 30 genes.

reaction | equation | compartment | EC | gene rule | PMID
homoserine O-trans-acetylase | Acetyl-CoA + L-homoserine ⇌ O-Acetyl-L-homoserine + CoA | cytosol | 2.3.1.31 | - | -
O-Acetyl-L-homoserine acetate-lyase | O-Acetyl-L-homoserine + Reduced thioredoxin + thiosulfate(2-) ⇌ Acetate + H+ + L-homocysteine + Sulfite + Oxidized thioredoxin | cytosol | 2.5.1.49 | - | -
cysteine synthase (Thiosulfate) | O-Acetyl-L-serine + Reduced thioredoxin + thiosulfate(2-) ⇌ Acetate + L-cysteine + H+ + Sulfite + Oxidized thioredoxin | cytosol | 2.5.1.47 | SAG0038_RS112425 | -
Cysteine Desulfhydrase | L-cysteine + H2O → Hydrogen sulfide + Ammonium + Pyruvate | cytosol | 4.4.1.1 | SAG0038_RS120820 or WP_000568323.1 | -
cysteine synthase | O-Acetyl-L-serine + Hydrogen sulfide → Acetate + L-cysteine + H+ | cytosol | 2.5.1.47 | 1154796.3.1850_5.peg | -
3-sulfolactate bisulfite-lyase | 3-Sulfolactate ⇌ H+ + Pyruvate + Sulfite | cytosol | - | gloA [WP_001116199.1] or SAG0038_RS120420 | -
3-Mercaptopyruvate:Cyanide Sulfurtransferase | 3-mercaptopyruvate + Sulfite → Pyruvate + thiosulfate(2-) | cytosol | 2.8.1.2 | SAG0038_RS111315 or WP_000009965.1 | -
L-methionine-S-oxide reductase, reversible | L-Methionine Sulfoxide + Reduced thioredoxin ⇌ H2O + L-methionine + Oxidized thioredoxin | cytosol | 1.8.4.13, 1.8.4.14 | SAG0038_RS120295 | -
Methionine Adenosyltransferase | ATP + H2O + L-methionine → S-Adenosyl-L-methionine + phosphate + Diphosphate | cytosol | 2.5.1.6 | SAG0038_RS118330 | -
Methyltransferase | 5 Methyltetrahydropteroyltri L glutamate + S-Adenosyl-L-homocysteine + H+ ⇌ S-Adenosyl-L-methionine + Tetrahydropteroyltri L glutamate | cytosol | 2.1.1.- | WP_000241563.1 or SAG0038_RS115140 | -
S-adenosyl-L-methionine:S-adenosyl-L-methionine 3-amino-3-carboxypropyltransferase | 3 S-Adenosyl-L-methionine ⇌ 3 5-Methylthioadenosine + 4 H+ + Nicotianamine | cytosol | - | SAG0038_RS112425 | -
homocysteine S-methyltransferase | S-Adenosyl-L-methionine + L-homocysteine → S-Adenosyl-L-homocysteine + H+ + L-methionine | cytosol | 2.1.1.10 | 1154796.3.931.peg | -
Adenosylhomocysteinase | S-Adenosyl-L-homocysteine + H2O ⇌ Adenosine + L-homocysteine | cytosol | 3.3.1.1 | WP_000128167.1 or WP_000158743.1 or SAG0038_RS114425 | -
Cystathionine Beta-Synthase | L-homocysteine + L-serine → L-cystathionine + H2O | cytosol | 4.2.1.22 | 1154796.3.1850_5.peg | -
cystathionine b-lyase | L-cystathionine + H2O → L-homocysteine + Ammonium + Pyruvate | cytosol | 4.4.1.8 | 1154796.3.104_18.peg | -
Homocysteine Methyltransferase | L-homocysteine + S-Methyl-L-methionine → H+ + 2 L-methionine | cytosol | 2.1.1.10 | SAG0038_RS116835 or WP_000532330.1 | -
5-MethyltetrahydrofolateL-homocysteine S-methyltransferase | 5-Methyltetrahydrofolate + L-homocysteine ⇌ H+ + L-methionine + 5,6,7,8-Tetrahydrofolate | cytosol | 2.1.1.13 | - | -
5 methyltetrahydropteroyltriglutamate homocysteine S methyltransferase | 5 Methyltetrahydropteroyltri L glutamate + L-homocysteine → L-methionine + Tetrahydropteroyltri L glutamate | cytosol | 2.1.1.14 | 1154796.3.1282_18.peg | -
S-adenosylhomocysteine nucleosidase reversible | S-Adenosyl-L-homocysteine + H2O ⇌ Adenine + S-Ribosyl-L-homocysteine | cytosol | 3.2.2.9 | SAG0038_RS114980 and SAG0038_RS114980 | -
S-ribosylhomocysteine cleavage enzyme | S-Ribosyl-L-homocysteine → 4,5-dihydroxy-2,3-pentanedione + L-homocysteine | cytosol | 4.4.1.21 | SAG0038_RS112290 or WP_000159885.1 | -
3-Mercaptolactate:NAD+ Oxidoreductase | 3-Mercaptolactate + NAD+ ⇌ H+ + 3-mercaptopyruvate + NADH | cytosol | 1.1.1.27 | SAG0038_RS112615 or WP_000197052.1 or QOR44_RS04470 [WP_000127487.1] or SAG0038_RS116385 | -
3-Mercaptopyruvate Sulfurtransferase | hydrogen cyanide + 3-mercaptopyruvate → H+ + Pyruvate + thiocyanate | cytosol | 2.8.1.2 | SAG0038_RS111315 or WP_000009965.1 | -
Serine acetyltransferase (EC 2.3.1.30) | Acetyl-CoA + L-serine → O-Acetyl-L-serine + CoA | cytosol | 2.3.1.30 | 1154796.3.164_1.peg | -
L-Serine Ammonia-Lyase Ec:4.3.1.17 | L-serine → Ammonium + Pyruvate | cytosol | 4.3.1.17 | SAG0038_RS117820 and SAG0038_RS117825 | -

Genes: WP_000241563.1, SAG0038_RS115140, WP_000128167.1, WP_000158743.1, SAG0038_RS114425, SAG0038_RS114980, SAG0038_RS112425, SAG0038_RS120820, WP_000568323.1, 1154796.3.1850_5.peg, 1154796.3.104_18.peg, 1154796.3.931.peg, SAG0038_RS116835, WP_000532330.1, SAG0038_RS111315, WP_000009965.1, SAG0038_RS112615, WP_000197052.1, QOR44_RS04470, SAG0038_RS116385, SAG0038_RS118330, SAG0038_RS120295, 1154796.3.1282_18.peg, SAG0038_RS112290, WP_000159885.1, 1154796.3.164_1.peg, gloA, SAG0038_RS120420, SAG0038_RS117820, SAG0038_RS117825

Subsystem: Methionine and cysteine metabolism